One subsystem of LF_bin_16_pep (JianfengLiu1/Biohydrogen_GEMs_iMeta), a genome-scale metabolic model of an organism or community that the file does not name: 3 reactions and 2 genes.
The model file names no subsystems; reactions are grouped by the subsystem or pathway that their identifiers have in BiGG, VMH, KEGG or MetaCyc, so a group may be only a fragment of its pathway.

- 4-aminobenzoate-glutamate + H2O + H+ <=> 4-Aminobenzoate + D-Glutamate in the cytosol. DACL, encoded by LF_bin_16_GM000328.
- 2 Amino 4 hydroxy 6 hydroxymethyl 7 8 dihydropteridine + 4-Aminobenzoate => Dihydropteroate + H2O in the cytosol. Dihydropteroate synthase, encoded by LF_bin_16_GM001330. MetaNetX MNXR142732.
- Dihydroneopterin => 2 Amino 4 hydroxy 6 hydroxymethyl 7 8 dihydropteridine + Glycolaldehyde in the cytosol. Dihydroneopterin aldolase, no gene assigned. MetaNetX MNXR138235.

Subsystem: Folate biosynthesis